One subsystem of 1391726.3 (emmamglass/PATHGENN), a genome-scale metabolic model of Helicobacter pylori 26695-1: 4 reactions and 7 genes.
The model file names no subsystems; reactions are grouped by the subsystem or pathway that their identifiers have in BiGG, VMH, KEGG or MetaCyc, so a group may be only a fragment of its pathway.
The model names genes by KEGG entries, such as hpy:HP1237. These are probably homologs, not this organism's own genes.

reaction | equation | compartment | EC | gene rule | PMID
ATP:carbamate phosphotransferase | Carbamate + ATP <-> ADP + Carbamoylphosphate | cytosol | 2.7.2.2 | haxi:HAALTHF_04080n or hpy:HP1237 or hpy:HP0919 | -
ethylnitronate:oxygen 2-oxidoreductase (nitrite-forming) | Ethylnitronate + FMNH2 + O2 + H+ <-> Nitrite + H2O + FMN + Acetaldehyde | cytosol | 1.13.12.16 | hpy:HP0773 | -
ammonium-hydroxide:NADP+ oxidoreductase | 3 NADH + 4 H+ + Nitrite -> NH4OH + H2O + 3 NAD | cytosol | 1.7.1.4 | pca:Pcar_2879 | -
reduced ferredoxin:dinitrogen oxidoreductase (ATP-hydrolysing) | N2 + 16 H2O + 16 ATP + 8 Reducedferredoxin <-> 16 ADP + 16 Phosphate + 2 NH3 + 6 H+ + 8 Oxidizedferredoxin + H2 | cytosol | 1.18.6.1 | cfm:BJL90_12460 or mvu:Metvu_0884 | -

Subsystem: Nitrogen metabolism